AGORA2 Campylobacter jejuni subsp jejuni P854, a genome-scale metabolic model of Campylobacter jejuni subsp jejuni P854: subsystems with one or two reactions

1. 4-oxalocrotonate tautomerase, EC 5.3.2.6
   2-Hydroxymuconate <-> 4-Oxalocrotonate  (cytosol)
   Genes: IB90_RS04795
2. 4-carboxymuconolactone decarboxylase, EC 4.1.1.44
   2-Carboxy-2,5-dihydro-5-oxofuran-2-acetate + H+ -> 5-Oxo-4,5-dihydrofuran-2-acetate + CO2  (cytosol)
   Genes: IB90_RS00750 or WP_002854779.1
Subsystem: Benzoate degradation

1. 2-hydroxyglutarate dehydrogenase, EC 1.1.99.2
   2-Oxoglutarate + H+ + NADH <-> 2-hydroxyglutarate + NAD+  (cytosol)
   Genes: WP_004316396.1
Subsystem: Butanoate metabolism

1. UDP-apiose:apigenin 7-O-beta-D-glucoside 2-O-beta-D-apiofuranosyltransferase
   Apigenin 7-O-beta-D-glucoside + UDP-apiose <-> Apigenin 7-O-[beta-D-apiosyl-(1->2)-beta-D-glucoside] + H+ + UDP  (cytosol)
   Genes: IB90_RS09065
Subsystem: Plant polysaccharide degradation

1. Acetyl-CoA:cortisol O-acetyltransferase
   Acetyl-CoA + cortisol <-> CoA + Hydrocortisone acetate  (cytosol)
   Genes: WP_044260574.1
Subsystem: Steroid metabolism

1. Acetyl Coenzyme A Acp Transacylase, EC 2.3.1.38
   acyl carrier protein + Acetyl-CoA <-> Acetyl-ACP + CoA  (cytosol)
   Genes: IB90_RS07810 and (IB90_RS04535 or IB90_RS09595)
2. Palmitoyl-CoA:retinol O-acyltransferase
   O2 + Palmitoyl-CoA (n-C16:0CoA) + All-trans-Retinol -> Retinyl Palmitate + CoA + H2O  (cytosol)
   Genes: IB90_RS05095 or WP_044261310.1
Subsystem: Fatty acid oxidation

1. Adenine Phosphoribosyltransferase, EC 2.4.2.7, 2.4.2.8
   Adenine + 5-Phospho-alpha-D-ribose 1-diphosphate -> AMP + Diphosphate  (cytosol)
   Genes: WP_044260844.1 or IB90_RS03275
2. uracil phosphoribosyltransferase, EC 2.4.2.9
   5-Phospho-alpha-D-ribose 1-diphosphate + uracil -> Diphosphate + UMP  (cytosol)
   Genes: unknown gene and (IB90_RS09520 or WP_002831283.1)
Subsystem: Nucleotide salvage pathway

1. Benzamide diffusion extracellular to periplasm
   Benzamide [extracellular space] <-> Benzamide [periplasm]
Subsystem: Transport, extracellular

1. (3S)-citryl-CoA oxaloacetate-lyase (acetyl-CoA-forming)
   (3S)-Citryl-CoA <-> Acetyl-CoA + H+ + Oxaloacetate  (cytosol)
   Genes: WP_002892348.1 or IB90_RS03580
Subsystem: C5-branched dibasic acid metabolism

1. 4-Carboxymethyl-4-methylbut-2-en-1,4-olide methylmutase
   4-Methylmuconolactone <-> 3-Methylmuconolactone  (cytosol)
   Genes: WP_044261172.1
Subsystem: Toluene degradation

1. Diphosphomevalonate Decarboxylase, Cytosol
   (R)-5-Diphosphomevalonate + ATP -> ADP + CO2 + Isopentenyl diphosphate + phosphate  (cytosol)
   Genes: WP_002876790.1
2. (2E,6E)-farnesyl-diphosphate diphosphate-lyase(alpha-farnesene-forming)
   Farnesyl diphosphate <-> alpha-Farnesene + Diphosphate  (cytosol)
   Genes: IB90_RS08370 or WP_002874467.1
Subsystem: Squalene and cholesterol synthesis

1. Ferredoxin--nitrite reductase, irreversible
   6 Reduced ferredoxin + 4 H+ + 2 Nitrite -> 6 Oxidized ferredoxin + 4 H2O + 2 Ammonium  (cytosol)
Subsystem: Nitrogen metabolism

1. glutamyl-tRNA reductase, EC 1.2.1.70
   L-Glutamyl-tRNA(Glu) + H+ + NADPH -> L-Glutamate 1-semialdehyde + NADP+ + tRNA (Glu)  (cytosol)
   Genes: IB90_RS05770 or WP_044261286.1
2. Glutamyl-tRNA synthetase, EC 6.1.1.17
   ATP + L-glutamate + tRNA (Glu) -> AMP + L-Glutamyl-tRNA(Glu) + Diphosphate  (cytosol)
   Genes: IB90_RS09530
Subsystem: tRNA Charging

1. geranoyl-CoA:carbon-dioxide ligase (ADP-forming)
   ATP + cis-Geranyl-CoA + Bicarbonate <-> ADP + H+ + Isohexenyl-glutaconyl-CoA + phosphate  (cytosol)
   Genes: IB90_RS08570
2. geranial:NAD+ oxidoreductase
   H2O + NAD+ + trans-Citral <-> Geranic acid + 2 H+ + NADH  (cytosol)
   Genes: IB90_RS01465 or WP_002866058.1
Subsystem: Geraniol degradation

1. GDPmannose:Dolichyl-Phosphate O-Beta-D-Mannosyltransferase, EC 2.4.1.83
   dolichyl phosphate(2-) + GDP-alpha-D-mannose(2-) -> Dolichyl phosphate D-mannose, human liver homolog + GDP  (cytosol)
Subsystem: N-glycan metabolism

1. 3-Sulfoalanine Carboxy-Lyase, EC 4.1.1.15, 4.1.1.29
   L-cysteate(1-) + H+ -> CO2 + Taurine  (cytosol)
   Genes: IB90_RS02190 or WP_044260571.1
2. L-arginine:taurine amidinotransferase
   L-arginine + Taurine <-> Ornithine + Taurocyamine  (cytosol)
   Genes: IB90_RS04745 or WP_044261119.1
Subsystem: Taurine and hypotaurine metabolism

1. L-Gulono-1,4-lactone lactonohydrolase
   L-gulono-1,4-lactone + H2O <-> L-gulonate + H+  (cytosol)
   Genes: WP_044261100.1
Subsystem: Ascorbate and aldarate metabolism

1. Methylitaconate delta2-delta3-isomerase
   Methylitaconate <-> 2,3-Dimethylmaleate  (cytosol)
   Genes: WP_002867467.1
Subsystem: Nicotine degradation

1. cis-2-Methyl-5-isopropylhexa-2,5-dienal dehydrogenase
   cis-2-Methyl-5-isopropylhexa-2,5-dienal + H2O + NAD+ <-> cis-2-Methyl-5-isopropylhexa-2,5-dienoic acid + 2 H+ + NADH  (cytosol)
   Genes: WP_002866058.1 or IB90_RS01465
2. trans-2-Methyl-5-isopropylhexa-2,5-dienal dehydrogenase
   H2O + NAD+ + trans-2-Methyl-5-isopropylhexa-2,5-dienal <-> 2 H+ + NADH + trans-2-Methyl-5-isopropylhexa-2,5-dienoic acid  (cytosol)
   Genes: IB90_RS01465 or WP_002866058.1
Subsystem: Limonene and pinene degradation

1. Spore photoproduct lyase (EC 4.1.99.-)
   2-Methylnaphthalene + Fumarate -> Naphthyl-2-methyl-succinic acid  (cytosol)
   Genes: WP_044261270.1
Subsystem: Naphthalene degradation

1. (Z)-phenylacetaldehyde-oxime hydro-lyase
   (Z)-Phenylacetaldehyde oxime <-> Benzyl cyanide + H2O  (cytosol)
   Genes: IB90_RS03380 or WP_002867456.1
Subsystem: Cyanoamino acid metabolism

1. Inorganic Diphosphatase, EC 3.6.1.1
   H2O + Diphosphate -> H+ + 2 phosphate  (cytosol)
   Genes: WP_044261214.1 or IB90_RS05310
Subsystem: Oxidative phosphorylation

1. Sedoheptulose 1,7-bisphosphate 1-phosphohydrolase
   H2O + Sedoheptulose 1,7-bisphosphate -> phosphate + Sedoheptulose 7-phosphate  (cytosol)
   Genes: IB90_RS08185
Subsystem: Carbon fixation in photosynthetic organisms

1. Sucrose:sucrose 1F-beta-D-fructosyltransferase
   2 Sucrose <-> 1F-beta-D-Fructosylsucrose + D-glucose  (cytosol)
   Genes: WP_044260678.1 or WP_044260781.1 or IB90_RS03065
Subsystem: Starch and sucrose metabolism

1. S-Adenosyl-L-methionine:unsaturated-phospholipid methyltransferase
   S-Adenosyl-L-methionine + Phospholipid olefinic fatty acid <-> S-Adenosyl-L-homocysteine + H+ + Phospholipid methylene fatty acid  (cytosol)
   Genes: IB90_RS04555
Subsystem: Isoquinoline alkaloid biosynthesis

1. Selenate Adenylyltransferase, EC 2.7.7.4
   ATP + H+ + selenate -> Adenylylselenate + Diphosphate  (cytosol)
   Genes: WP_002881429.1
2. Selenophosphate Synthase, EC 2.7.9.3
   ATP + H2O + Selenide -> AMP + phosphate + Selenophosphate  (cytosol)
   Genes: IB90_RS00990
Subsystem: Selenoamino acid metabolism

1. Alcohol Dehydrogenase Bile Acid Biosynthesis
   NAD+ + 5beta-cholestane-3alpha,7alpha,26-triol <-> H+ + NADH + 3alpha,7alpha-dihydroxy-5beta-cholestan-26-al  (cytosol)
   Genes: WP_044260283.1 or WP_002841626.1 or IB90_RS00780
Subsystem: Bile acid synthesis